output_orthofinder_from_ec042 (PaulineGHG/aucomana): superpathway of glucose and xylose degradation
Organism: an organism or community that the file does not name
7 reactions and 12 genes.

1. enolase
   2-phospho-D-glycerate ⇌ H2O + phosphoenolpyruvate  (cytosol)
   Genes: EcHS_A2923

2. pyruvate kinase I
   phosphoenolpyruvate + ADP + H+ → pyruvate + ATP  (cytosol)
   Genes: (EcHS_A1947) or (EcHS_A1757)

3. D-lactate dehydrogenase
   (R)-lactate + NAD+ ⇌ pyruvate + NADH + H+  (cytosol)
   Genes: (EcHS_A2268) or (EcHS_A1467)

4. transketolase 2
   D-erythrose 4-phosphate + D-xylulose 5-phosphate ⇌ β-D-fructofuranose 6-phosphate + D-glyceraldehyde 3-phosphate  (cytosol)
   Genes: (EcHS_A2594) or (EcHS_A3093)

5. glyceraldehyde-3-phosphate dehydrogenase C
   D-glyceraldehyde 3-phosphate + phosphate + NAD+ ⇌ H+ + 3-phospho-D-glyceroyl phosphate + NADH  (cytosol)
   Genes: (EcHS_A1499) or (EcHS_A1864)

6. phosphoglycerate kinase
   3-phospho-D-glycerate + ATP ⇌ 3-phospho-D-glyceroyl phosphate + ADP  (cytosol)
   Genes: EcHS_A3084

7. phosphoglycerate mutase 2
   2-phospho-D-glycerate ⇌ 3-phospho-D-glycerate  (cytosol)
   Genes: (EcHS_A3824) or (EcHS_A4631)